One subsystem of KBase model GCF_000832605.1, a genome-scale metabolic model of Bacillus mycoides: 22 reactions and 36 genes.
The model file names no subsystems; reactions are grouped by the subsystem or pathway that their identifiers have in BiGG, VMH, KEGG or MetaCyc, so a group may be only a fragment of its pathway.

1. ATP:oxaloacetate carboxy-lyase (transphosphorylating;phosphoenolpyruvate-forming), EC 4.1.1.49
   ATP + Oxaloacetate → ADP + CO2 + Phosphoenolpyruvate  (cytosol)
   Genes: BG05_RS08175

2. ATP:pyruvate 2-O-phosphotransferase, EC 2.7.1.40
   ATP + Pyruvate ⇌ ADP + Phosphoenolpyruvate + H+  (cytosol)
   Genes: BG05_RS09025 and BG05_RS15180

3. 2-phospho-D-glycerate hydro-lyase (phosphoenolpyruvate-forming), EC 4.2.1.11
   2-Phospho-D-glycerate ⇌ H2O + Phosphoenolpyruvate  (cytosol)
   Genes: BG05_RS06440

4. Salicin 6-phosphate glucohydrolase, EC 3.2.1.86
   H2O + Salicin-6P → beta-D-Glucose 6-phosphate + Saligenin  (cytosol)
   Genes: BG05_RS19200 and BG05_RS06035

5. beta-D-Glucose 6-phosphate ketol-isomerase, EC 5.3.1.9
   beta-D-Glucose 6-phosphate ⇌ D-fructose-6-phosphate  (cytosol)
   Genes: BG05_RS07425

6. ATP:beta-D-glucose 6-phosphotransferase, EC 2.7.1.1, 2.7.1.2
   ATP + beta-D-Glucose ⇌ ADP + H+ + beta-D-Glucose 6-phosphate  (cytosol)
   Genes: BG05_RS10570

7. alpha-D-Glucose 6-phosphate ketol-isomerase, EC 5.1.3.15, 5.3.1.9
   D-glucose-6-phosphate ⇌ beta-D-Glucose 6-phosphate  (cytosol)
   Genes: BG05_RS07425

8. (S)-Lactate:NAD+ oxidoreductase, EC 1.1.1.27
   NAD + L-Lactate ⇌ NADH + Pyruvate + H+  (cytosol)
   Genes: BG05_RS06935 and BG05_RS07575 and BG05_RS21915

9. pyruvate:thiamin diphosphate acetaldehydetransferase (decarboxylating), EC 1.2.4.1, 2.2.1.6, 4.1.1.1
   Pyruvate + TPP + H+ → CO2 + 2-Hydroxyethyl-ThPP  (cytosol)
   Genes: (BG05_RS24095 and BG05_RS22260 and BG05_RS22255 and BG05_RS24100) or BG05_RS26770 or (BG05_RS12040 and BG05_RS12045)

10. 2-(alpha-Hydroxyethyl)thiamine diphosphate:lipoamide, EC 1.2.4.1
   Lipoamide + 2-Hydroxyethyl-ThPP ⇌ TPP + S-Acetyldihydrolipoamide  (cytosol)
   Genes: BG05_RS12040 and BG05_RS12045

11. acetyl-CoA:enzyme N6-(dihydrolipoyl)lysine S-acetyltransferase, EC 2.3.1.12
   Acetyl-CoA + Dihydrolipoamide ⇌ CoA + S-Acetyldihydrolipoamide  (cytosol)
   Genes: BG05_RS12050 or BG05_RS17920

12. glycogen synthase (ADPGlc), EC 2.4.1.21
   ADPglucose + glycogen(n-1) ⇌ ADP + Glycogen  (cytosol)
   Genes: BG05_RS07600

13. Arbutin 6-phosphate glucohydrolase, EC 3.2.1.86
   H2O + Arbutin-6P → Quinol + beta-D-Glucose 6-phosphate  (cytosol)
   Genes: BG05_RS19200 and BG05_RS06035

14. 2-Phospho-D-glycerate 2,3-phosphomutase, EC 5.4.2.1, 5.4.2.11, 5.4.2.12
   2-Phospho-D-glycerate ⇌ 3-Phosphoglycerate  (cytosol)
   Genes: (BG05_RS13270 and BG05_RS19450) or BG05_RS06435

15. ATP:3-phospho-D-glycerate 1-phosphotransferase, EC 2.7.2.3
   ATP + 3-Phosphoglycerate ⇌ ADP + 1,3-Bisphospho-D-glycerate  (cytosol)
   Genes: BG05_RS06425

16. D-Glyceraldehyde-3-phosphate:NAD+ oxidoreductase(phosphorylating), EC 1.2.1.12, 1.2.1.59
   NAD + Phosphate + Glyceraldehyde3-phosphate ⇌ NADH + H+ + 1,3-Bisphospho-D-glycerate  (cytosol)
   Genes: BG05_RS06420

17. D-Glyceraldehyde-3-phosphate:NADP+ oxidoreductase(phosphorylating), EC 1.2.1.13, 1.2.1.59
   NADPH + H+ + 1,3-Bisphospho-D-glycerate → NADP + Phosphate + Glyceraldehyde3-phosphate  (cytosol)
   Genes: BG05_RS09100

18. D-glyceraldehyde-3-phosphate aldose-ketose-isomerase, EC 5.3.1.1
   Glyceraldehyde3-phosphate ⇌ Glycerone-phosphate  (cytosol)
   Genes: BG05_RS06430

19. D-glyceraldehyde 3-phosphate:NADP+ oxidoreductase, EC 1.2.1.9
   H2O + NADP + Glyceraldehyde3-phosphate → NADPH + 2 H+ + 3-Phosphoglycerate  (cytosol)
   Genes: BG05_RS26840

20. Ethanol:NAD+ oxidoreductase, EC 1.1.1.1, 1.1.1.71
   NAD + Ethanol ⇌ NADH + H+ + Acetaldehyde  (cytosol)
   Genes: BG05_RS10065 and BG05_RS20475 and BG05_RS18350

21. Acetaldehyde:NAD+ oxidoreductase, EC 1.2.1.3, 1.2.1.5
   H2O + NAD + Acetaldehyde → NADH + Acetate + 2 H+  (cytosol)
   Genes: BG05_RS24725 and BG05_RS14075 and BG05_RS14465

22. Acetate:CoA ligase (AMP-forming), EC 6.2.1.1
   ATP + CoA + Acetate ⇌ PPi + AMP + Acetyl-CoA + H+  (cytosol)
   Genes: BG05_RS08695

Genes: BG05_RS08175, BG05_RS12040, BG05_RS12045, BG05_RS09025, BG05_RS15180, BG05_RS19200, BG05_RS06035, BG05_RS06420, BG05_RS24725, BG05_RS14075, BG05_RS14465, BG05_RS07425, BG05_RS06935, BG05_RS07575, BG05_RS21915, BG05_RS06430, BG05_RS07600, BG05_RS12050, BG05_RS17920, BG05_RS10570, BG05_RS06425, BG05_RS13270, BG05_RS19450, BG05_RS06435, BG05_RS10065, BG05_RS20475, BG05_RS18350, BG05_RS24095, BG05_RS22260, BG05_RS22255, BG05_RS24100, BG05_RS26770, BG05_RS06440, BG05_RS08695, BG05_RS09100, BG05_RS26840

Subsystem: Glycolysis / Gluconeogenesis